Folate metabolism in Corynebacterium matruchotii ATCC 14266
Subsystem of AGORA2 Corynebacterium matruchotii ATCC 14266, a genome-scale metabolic model of Corynebacterium matruchotii ATCC 14266, version 2.01. It holds 20 reactions and 14 genes.

1. 4-amino-4-deoxychorismate synthase, EC 2.6.1.85
   chorismate + L-glutamine -> 4-amino-4-deoxychorismate + L-glutamate  (cytosol)
   Genes: pabB [HMPREF0299_RS11860] or HMPREF0299_RS09785 or pabB [HMPREF0299_RS11860]

2. 4-aminobenzoate synthase, EC 4.1.3.38
   4-amino-4-deoxychorismate -> 4-Aminobenzoate + H+ + Pyruvate  (cytosol)
   Genes: HMPREF0299_RS04780 or HMPREF0299_RS11855

3. dihydropteroate synthase, EC 2.5.1.15
   2-Amino-4-hydroxy-6-hydroxymethyl-7,8-dihydropteridine + 4-Aminobenzoate -> Dihydropteroate + H2O  (cytosol)
   Genes: folP [HMPREF0299_RS04410]

4. dihydrofolate synthase, EC 6.3.2.12
   ATP + Dihydropteroate + L-glutamate -> ADP + 7,8-Dihydrofolate + H+ + phosphate  (cytosol)
   Genes: folC [HMPREF0299_RS08635] and folC [HMPREF0299_RS08635]

5. dihydrofolate reductase, EC 1.5.1.3
   7,8-Dihydrofolate + NADP+ <-> Folate + NADPH  (cytosol)
   Genes: HMPREF0299_RS12420

6. Dihydrofolate Reductase, EC 1.5.1.3
   7,8-Dihydrofolate + H+ + NADPH <-> NADP+ + 5,6,7,8-Tetrahydrofolate  (cytosol)
   Genes: HMPREF0299_RS12420

7. TetrahydrofolateL-glutamate gamma-ligase (ADP-forming), EC 6.3.2.17
   ATP + L-glutamate + 5,6,7,8-Tetrahydrofolate -> ADP + H+ + phosphate + Tetrahydrofolyl-[Glu](2)  (cytosol)
   Genes: folC [HMPREF0299_RS08635] and folC [HMPREF0299_RS08635]

8. Formate-Tetrahydrofolate Ligase, EC 6.3.2.17
   ATP + Formate + 5,6,7,8-Tetrahydrofolate -> 10-Formyltetrahydrofolate + ADP + phosphate  (cytosol)
   Genes: HMPREF0299_RS05545

9. Folylpolyglutamate Synthetase (10Fthf), EC 6.3.2.17
   10-Formyltetrahydrofolate + ATP + 4 L-glutamate -> 10-formyltetrahydrofolate-[Glu](5) + ADP + 3 H2O + H+ + phosphate  (cytosol)
   Genes: folC [HMPREF0299_RS08635] and folC [HMPREF0299_RS08635]

10. Methenyltetrahydrofolate Cyclohydrolase, EC 3.5.4.9
   H2O + 5,10-Methenyltetrahydrofolate <-> 10-Formyltetrahydrofolate + H+  (cytosol)
   Genes: HMPREF0299_RS05545 or (HMPREF0299_RS02035 and HMPREF0299_RS02035)

11. dihydropteroate synthase, EC 2.5.1.15
   2-Amino-4-hydroxy-6-hydroxymethyl-7,8-dihydropteridine diphosphate + 4-Aminobenzoate -> Dihydropteroate + Diphosphate  (cytosol)
   Genes: folP [HMPREF0299_RS04410]

12. dihydroneopterin aldolase, EC 4.1.2.25
   Dihydroneopterin -> 2-Amino-4-hydroxy-6-hydroxymethyl-7,8-dihydropteridine + glycolaldehyde  (cytosol)
   Genes: folB [HMPREF0299_RS04415]

13. 2-amino-4-hydroxy-6-hydroxymethyldihydropteridine diphosphokinase, EC 2.7.6.3
   2-Amino-4-hydroxy-6-hydroxymethyl-7,8-dihydropteridine + ATP -> 2-Amino-4-hydroxy-6-hydroxymethyl-7,8-dihydropteridine diphosphate + AMP + H+  (cytosol)
   Genes: folK [HMPREF0299_RS04420]

14. 5-Formethyltetrahydrofolate Cyclo-Ligase, EC 6.3.3.2
   5-formyltetrahydrofolate(2-) + ATP -> ADP + 5,10-Methenyltetrahydrofolate + phosphate  (cytosol)
   Genes: HMPREF0299_RS12210

15. Methylenetetrahydrofolate Dehydrogenase (NADP), EC 1.5.1.5
   5,10-Methylenetetrahydrofolate + NADP+ <-> 5,10-Methenyltetrahydrofolate + NADPH  (cytosol)
   Genes: HMPREF0299_RS02035 and HMPREF0299_RS02035

16. methylenetetrahydrofolate reductase NADPH2, EC 1.5.1.20
   5-Methyltetrahydrofolate + NADP+ <-> 2 H+ + 5,10-Methylenetetrahydrofolate + NADPH  (cytosol)
   Genes: HMPREF0299_RS07615

17. GTP 7, 8-8, 9-Dihydrolase, EC 3.5.4.16
   GTP + H2O -> Formamidopyrimidine nucleoside triphosphate  (cytosol)
   Genes: folE [HMPREF0299_RS04405]

18. Formamidopyrimidine Nucleoside Triphosphate 7, 8-8, 9-Dihydrolase, EC 3.5.4.16
   Formamidopyrimidine nucleoside triphosphate + H2O -> 2,5-Diaminopyrimidine nucleoside triphosphate + Formate + H+  (cytosol)
   Genes: folE [HMPREF0299_RS04405]

19. GTP 7, 8-8, 9-Dihydrolase, EC 3.5.4.16
   2,5-Diaminopyrimidine nucleoside triphosphate -> 2,5-Diamino-6-(5-triphosphoryl-3,4-trihydroxy-2-oxopentyl)- amino-4-oxopyrimidine  (cytosol)
   Genes: folE [HMPREF0299_RS04405]

20. 2-Amino-4-Hydroxy-6- (Erythro-1, 2, 3-Trihydroxypropyl) Dihydropteridine Triphosphate 7, 8-8, 9-Dihydrolase, EC 3.5.4.16
   7,8-dihydroneopterin 3-triphosphate(4-) + H2O -> 2,5-Diamino-6-(5-triphosphoryl-3,4-trihydroxy-2-oxopentyl)- amino-4-oxopyrimidine  (cytosol)
   Genes: folE [HMPREF0299_RS04405]